# De Novo Triacylglycerol Biosynthesis TG(10:0/20:0/17:0) (SMP0158747)

Organism: Bos taurus
Category: Metabolite Pathway / Metabolic
Propagated by homology from SMP0026944

## Description
A triglyceride (TG, triacylglycerol, TAG, or triacylglyceride) is an ester derived from glycerol and three fatty acids. Triglycerides are the main constituents of body fat in humans and other animals, as well as vegetable fat. They are also present in the blood to enable the bidirectional transference of adipose fat and blood glucose from the liver, and are a major component of human skin oils. (Wikipedia) De novo biosynthesis of triglycerides is also known as the phosphatidic acid pathway, and it is mainly associated with the liver and adipose tissue. All membrane-localized enzymes are coloured dark green in the image. First, dihydroxyacetone phosphate (or glycerone phosphate) from glycolysis is used by the cytosolic enzyme glycerol-3-phosphate dehydrogenase [NAD(+)] to synthesize sn-glycerol 3-phosphate. Second, the mitochondrial outer membrane enzyme glycerol-3-phosphate acyltransferase esterifies an acyl-group to the sn-1 position of sn-glycerol 3-phosphate to form 1-acyl-sn-glycerol 3-phosphate (lysophosphatidic acid or LPA). The next three steps are localized to the endoplasmic reticulum membrane. The enzyme 1-acyl-sn-glycerol-3-phosphate acyltransferase converts LPA into phosphatidic acid (1,2-diacyl-sn-glycerol 3-phosphate) by esterifying an acyl-group to the sn-2 position of the glycerol backbone. Next, magnesium-dependent phosphatidate phosphatase catalyzes the conversion of phosphatidic acid into diacylglycerol. Last, the enzyme diacylglycerol O-acyltransferase synthesizes triacylglycerol from diacylglycerol and a fatty acyl-CoA.

## Reactions among these elements
1. Dihydroxyacetone phosphate + NADH => Glycerol 3-phosphate + NAD; catalysed by Glycerol-3-phosphate dehydrogenase [NAD(+)], cytoplasmic (GPD1)
2. Decanoyl-CoA + Glycerol 3-phosphate => Coenzyme A + LysoPA(10:0/0:0); catalysed by Glycerol-3-phosphate acyltransferase (GNPAT), glycerol-3-phosphate acyltransferase
3. LysoPA(10:0/0:0) + Eicosanoyl-CoA => Coenzyme A + PA(10:0/20:0); catalysed by 1-Acyl-sn-glycerol-3-phosphate acyltransferase (AGPAT1)
4. PA(10:0/20:0) + Water => DG(10:0/20:0/0:0) + Phosphate; catalysed by Phosphatidate phosphatase
5. DG(10:0/20:0/0:0) + Heptadecanoyl-CoA => TG(10:0/20:0/17:0) + Coenzyme A; catalysed by Diacylglycerol O-acyltransferase

## Proteins
Glycerol-3-phosphate dehydrogenase [NAD(+)], cytoplasmic (GPD1, Q5EA88)

## Metabolites
Coenzyme A; Decanoyl-CoA; DG(10:0/20:0/0:0); Dihydroxyacetone phosphate; Eicosanoyl-CoA; Glycerol 3-phosphate; Heptadecanoyl-CoA; Hydrogen Ion; LysoPA(10:0/0:0); NAD; NADH; PA(10:0/20:0); Phosphate; TG(10:0/20:0/17:0); Water

## References
PMID 16305752, PMID 16276094, PMID 11860120, PMID 19393038, PMID 11827942, PMID 12077321